# Mycolic acid biosynthesis - Listeria monocytogenes Finland 1998
KEGG pathway lms00074
Organism: Listeria monocytogenes Finland 1998 (Prokaryotes > Bacteria > Bacilli > Listeria)
Derived from the reference map by orthology, which does not show that the pathway is active here.
Class: Metabolism > Lipid metabolism

Mycolic acids are alpha-alkyl, beta-hydroxy long-chain fatty acids, which are essential components of the cell walls of mycobacteria and related bacteria such as Nocardia and Rhodococcus. The structures of mycolic acids are composed of a meromycolic chain and an alpha-branch. Functional groups and carbon chain lengths vary depending on the genus, species and strain levels of bacteria. Corynebacteria also synthesize mycolic acids, called corynomycolic acids, which are shorter and less modified than mycobacterial mycolic acids. In mycobacteria, the biosynthetic pathway starts with de novo synthesis and elongation of fatty acids by FAS I and FAS II, respectively. FAS II products undergo further elongation, desaturation and modification to produce meromycolic acids, while carboxylation of very-long-chain acyl-CoA further elongated by FAS I yields carboxyacyl-CoA (alpha-branch). Mycolic beta-ketoester formed by condensation of the activated meromycolic chain and the carboxylated acyl chain, upon reduction, leads to the mature mycolate, TMM (trehalose monomycolate). Mycolyltransferase (Ag85) then catalyzes the transfer of a mycolate from TMM to the cell wall arabinogalactan and to other TMMs to form mAGP and TDM (trehalose dimycolate), respectively.

Reactions:
  Malonyl-CoA + Acyl-carrier protein => Malonyl-[acyl-carrier protein]. Malonyl-CoA + Acyl-carrier protein <=> CoA + Malonyl-[acyl-carrier protein] (R01626, EC 2.3.1.39). Catalysed by [acyl-carrier-protein] S-malonyltransferase: LMLG_2051.
  Apo-[acyl-carrier protein] => Acyl-carrier protein. CoA + Apo-[acyl-carrier protein] <=> Adenosine 3',5'-bisphosphate + Acyl-carrier protein (R01625, EC 2.7.8.7). Catalysed by holo-[acyl-carrier protein] synthase: LMLG_1372.

Other genes on the map:
  LMLG_2049: acyl carrier protein [K02078]

Compounds on the reference map, across all species:
Acetyl-CoA; D-Glucose; Malonyl-CoA; Acyl-carrier protein; alpha,alpha-Trehalose; Malonyl-[acyl-carrier protein]; Long-chain acyl-CoA; Apo-[acyl-carrier protein]; Long-chain acyl-[acyl-carrier protein]; Very-long-chain acyl-CoA; Glucose monomycolate; Very-long-chain alpha-carboxyacyl-CoA; Long-chain 3-oxoacyl-[acyl-carrier protein]; Long-chain (3R)-3-hydroxyacyl-[acyl-carrier protein]; Long-chain trans-2-enoyl-[acyl-carrier protein]; Very-long-chain acyl-[acyl-carrier protein]; Very-long-chain 3-oxoacyl-[acyl-carrier protein]; Very-long-chain (3R)-3-hydroxyacyl-[acyl-carrier protein]; Very-long-chain trans-2-enoyl-[acyl-carrier protein]; Ultra-long-chain mono-unsaturated acyl-[acyl-carrier protein]; Ultra-long-chain mono-unsaturated 3-oxo-fatty acyl-[acyl-carrier protein]; Ultra-long-chain mono-unsaturated (3R)-3-hydroxyacyl-[acyl-carrier protein]; Ultra-long-chain mono-unsaturated trans-2-enoyl-[acyl-carrier protein]; Ultra-long-chain di-unsaturated acyl-[acyl-carrier protein]; Ultra-long-chain di-unsaturated 3-oxo-fatty acyl-[acyl-carrier protein]; Ultra-long-chain di-unsaturated (3R)-3-hydroxyacyl-[acyl-carrier protein]; Ultra-long-chain di-unsaturated trans-2-enoyl-[acyl-carrier protein]; Meromycolic acid; Meromycoloyl-[acp Pks13]; Trehalose mycolic-beta-ketoester; Trehalose monomycolate; Trehalose dimycolate; Mycolic acid; mAGP

Related pathways:
  Fatty acid biosynthesis; Starch and sucrose metabolism
